A KEGG organism pathway
Organism: Candidatus Nitrospira kreftii (Prokaryotes > Bacteria > Nitrospirota > Nitrospira)
Derived from the reference map by orthology, which does not show that the pathway is active here.

## Reactions
- Catechol => 2-Hydroxymuconate semialdehyde. Catechol + Oxygen <=> 2-Hydroxymuconate semialdehyde (R00816, EC 1.13.11.2). Catalysed by catechol 2,3-dioxygenase: Nkreftii_003324.
- 4-Methylcatechol => 2-Hydroxy-5-methyl-cis,cis-muconic semialdehyde. 4-Methylcatechol + Oxygen <=> 2-Hydroxy-5-methyl-cis,cis-muconic semialdehyde (R05295, EC 1.13.11.2). Catalysed by catechol 2,3-dioxygenase: Nkreftii_003324.
- 4-Methylbenzyl alcohol => p-Tolualdehyde. 4-Methylbenzyl alcohol + NAD+ <=> p-Tolualdehyde + NADH + H+ (R05282, EC 1.1.1.90). Catalysed by aryl-alcohol dehydrogenase: Nkreftii_003315.
- 2-Methylbenzyl alcohol => 2-Methylbenzaldehyde. 2-Methylbenzyl alcohol + NAD+ <=> 2-Methylbenzaldehyde + NADH + H+ (R05348, EC 1.1.1.90). Catalysed by aryl-alcohol dehydrogenase: Nkreftii_003315.
- 3-Methylbenzyl alcohol => 3-Methylbenzaldehyde. 3-Methylbenzyl alcohol + NAD+ <=> 3-Methylbenzaldehyde + NADH + H+ (R05347, EC 1.1.1.90). Catalysed by aryl-alcohol dehydrogenase: Nkreftii_003315.
- Benzyl alcohol => Benzaldehyde. Benzyl alcohol + NAD+ <=> Benzaldehyde + NADH + H+ (R01763, EC 1.1.1.90). Catalysed by aryl-alcohol dehydrogenase: Nkreftii_003315.
- Benzene => Phenol. Benzene + Oxygen + NADH + H+ <=> Phenol + NAD+ + H2O (R10042, EC 1.14.13.244). Catalysed by phenol/toluene 2-monooxygenase (NADH) P5/A5: Nkreftii_004063.
- Phenol => Catechol. Phenol + Oxygen + NADH + H+ <=> Catechol + NAD+ + H2O (R10043, EC 1.14.13.244). Catalysed by phenol/toluene 2-monooxygenase (NADH) P5/A5: Nkreftii_004063.
- 2,3-Dihydroxytoluene => 2-Hydroxy-6-keto-2,4-heptadienoate. 2,3-Dihydroxytoluene + Oxygen <=> 2-Hydroxy-6-keto-2,4-heptadienoate (R04089, EC 1.13.11.2). Catalysed by catechol 2,3-dioxygenase: Nkreftii_003324.
- Toluene => o-Cresol. Toluene + Oxygen + NADH + H+ <=> o-Cresol + NAD+ + H2O (R03560, EC 1.14.13.243). Catalysed by phenol/toluene 2-monooxygenase (NADH) P5/A5: Nkreftii_004063.
- o-Cresol => 2,3-Dihydroxytoluene. o-Cresol + Oxygen + NADH + H+ <=> 2,3-Dihydroxytoluene + NAD+ + H2O (R03608, EC 1.14.13.243). Catalysed by phenol/toluene 2-monooxygenase (NADH) P5/A5: Nkreftii_004063.
- 3-Vinylcatechol => 2-Hydroxy-6-oxoocta-2,4,7-trienoate. 3-Vinylcatechol + Oxygen <=> 2-Hydroxy-6-oxoocta-2,4,7-trienoate (R05404, EC 1.13.11.2). Catalysed by catechol 2,3-dioxygenase: Nkreftii_003324.
- 1-Hydroxymethylnaphthalene => 1-Naphthaldehyde. 1-Hydroxymethylnaphthalene + NAD+ <=> 1-Naphthaldehyde + NADH + H+ (R06917, EC 1.1.1.1). Catalysed by alcohol dehydrogenase, propanol-preferring: Nkreftii_000824.
- (2-Naphthyl)methanol => 2-Naphthaldehyde. (2-Naphthyl)methanol + NAD+ <=> 2-Naphthaldehyde + NADH + H+ (R06927, EC 1.1.1.1). Catalysed by alcohol dehydrogenase, propanol-preferring: Nkreftii_000824.

Name of this pathway: Degradation of aromatic compounds - Candidatus Nitrospira kreftii
KEGG pathway nkf01220
Class: Pathway map

Microorganisms are known to be capable of degrading diverse chemical substances including man-made chemicals in the environment that are mostly aromatic compounds. This diagram illustrates combination patterns of reaction modules for biodegradation of aromatic compounds, consisting of three main types of ring dihydroxylation modules, followed by meta- or ortho-cleavage modules, together with an optional preprocessing module for converting methyl group to carboxyl group on the aromatic ring.
